Reactions with no subsystem in Limosilactobacillus reuteri (part 2 of 2)
Subsystem of Lactobacillus reuteri strain KLR1002 (Tjmoutinho/Lactobacillus), a genome-scale metabolic model of Limosilactobacillus reuteri. It holds 276 reactions and 211 genes.

reaction | equation | compartment | EC | gene rule | PMID
ADP:D-fructose-6-phosphate 1-phosphotransferase | ADP + D-fructose-6-phosphate ⇌ AMP + 2 H+ + D-fructose-1,6-bisphosphate | cytosol | 2.7.1.146 | 1598_._294_._peg_._2258 or 1598_._294_._peg_._2706 | -
CTP:D-fructose-6-phosphate 1-phosphotransferase | CTP + D-fructose-6-phosphate ⇌ H+ + CDP + D-fructose-1,6-bisphosphate | cytosol | 2.7.1.11 | 1598_._294_._peg_._1180 or 1598_._294_._peg_._2709 | -
D-glucose-6-phosphate aldose-ketose-isomerase | D-glucose-6-phosphate ⇌ D-fructose-6-phosphate | cytosol | 5.3.1.9 | 1598_._294_._peg_._2242 | -
Maltodextrin glucosidase (maltoheptaose) | H2O + Maltoheptaose ⇌ D-Glucose + Maltohexaose | cytosol | - | 1598_._294_._peg_._1646 | -
ATP:nucleoside-phosphate phosphotransferase | ATP + Nucleoside phosphate ⇌ ADP + NDP | cytosol | 2.7.4.4 | 1598_._294_._peg_._204 or 1598_._294_._peg_._2467 | -
myristoyl-lipoteichoic acid synthesis (n=24), unlinked, D-alanine substituted | 24 ATP + 24 D-Alanine + Myristoyllipoteichoic acid (n=24), linked, unsubstituted → 24 PPi + 24 AMP + 50 H+ + Myristoyllipoteichoic acid (n=24), linked, D-alanine substituted | cytosol | - | 1598_._294_._peg_._1385 | -
L-Serine hydro-lyase (adding homocysteine) | L-Serine + Homocysteine ⇌ H2O + Cystathionine | cytosol | 4.2.1.22 | 1598_._294_._peg_._1071 or 1598_._294_._peg_._1071 | -
diacylglycerol kinase (n-C14:1) | ATP + 1,2-Diacyl-sn-glycerol ditetradec-7-enoyl ⇌ ADP + 1,2-ditetradec-7-enoyl-sn-glycerol 3-phosphate | cytosol | 2.7.1.107 | 1598_._294_._peg_._1052 | -
CDP-diacylglycerol synthetase (n-C14:1) | CTP + 1,2-ditetradec-7-enoyl-sn-glycerol 3-phosphate ⇌ PPi + H+ + CDP-1,2-ditetradec-7-enoylglycerol | cytosol | 2.7.7.41 | 1598_._294_._peg_._1823 | -
O3-acetyl-L-serine:thiosulfate 2-amino-2-carboxyethyltransferase (reducing, L-cysteine-forming) | H2S2O3 + O-Acetyl-L-serine + trdrd → Acetate + H+ + Sulfite + L-Cysteine + trdox | cytosol | 2.5.1.47, 2.5.1.49 | 1598_._294_._peg_._1208 or 1598_._294_._peg_._1740 | -
citrate oxaloacetate-lyase (forming acetate from the pro-S carboxymethyl group of citrate) | Citrate ⇌ Acetate + Oxaloacetate | cytosol | 4.1.3.6 | 1598_._294_._peg_._1233 or 1598_._294_._peg_._1234 or 1598_._294_._peg_._1232 | -
quinone reductase | NADH + H+ + 2-Demethylmenaquinone 8 → NAD + 2-Demethylmenaquinol 8 | cytosol | 1.6.5.2, 1.6.5.3 | 1598_._294_._peg_._772 | -
rxn03185 | CMP-N-acetylneuraminate + GD1a ⇌ CMP + H+ + GT1b | cytosol | 2.4.99.8 | 1598_._294_._peg_._1993 | -
rxn02687 | NAD + (R)-Mandelate ⇌ NADH + H+ + Benzoylformate | cytosol | 1.1.1.379, 1.2.1.- | 1598_._294_._peg_._2069 | -
2-Aryl-2-methylmalonate carboxy-lyase | H+ + 2-Aryl-2-methylmalonate ⇌ CO2 + 2-Arylpropionate | cytosol | 4.1.1.76 | 1598_._294_._peg_._2075 | -
ATP:sedoheptulose 1-phosphotransferase | ATP + Volemulose ⇌ ADP + Sedoheptulose 1-phosphate | cytosol | 2.7.1.3 | 1598_._294_._peg_._187 | -
reduced-riboflavin:NAD+ oxidoreductase | NADH + 2 H+ + Riboflavin ⇌ NAD + Reduced riboflavin | cytosol | 1.5.1.30, 1.5.1.41 | 1598_._294_._peg_._1996 | -
2-Acetolactate carboxy-lyase | H+ + ALCTT → CO2 + ACTN | cytosol | 4.1.1.5 | 1598_._294_._peg_._389 | -
NAD kinase (dTTP) | NAD + TTP ⇌ NADP + H+ + dTDP | cytosol | 2.7.1.23 | 1598_._294_._peg_._2702 | -
methionyl aminopeptidase | H2O + gly-pro-L → Glycine + L-Proline | cytosol | - | 1598_._294_._peg_._296 or 1598_._294_._peg_._2000 | -
lactate oxidation | L-Lactate + Ubiquinone-8 → Pyruvate + Ubiquinol-8 | cytosol | 1.1.2.3 | 1598_._294_._peg_._1102 or 1598_._294_._peg_._1227 or 1598_._294_._peg_._1921 or 1598_._294_._peg_._2815 or 1598_._294_._peg_._30 or 1598_._294_._peg_._704 or 1598_._294_._peg_._924 | -
2-Acetolactate pyruvate-lyase (carboxylating) | TPP + ALCTT ⇌ Pyruvate + 2-Hydroxyethyl-ThPP | cytosol | 2.2.1.6 | 1598_._294_._peg_._390 | -
isopentadecanoyl-Diacylglycerol kinase | ATP + 1,2-Diisopentadecanoyl-sn-glycerol ⇌ ADP + 1,2-diisopentadecanoyl-sn-glycerol 3-phosphate | cytosol | 2.7.1.107 | 1598_._294_._peg_._1052 | -
isopentadecanoyl-phosphatidate cytidylyltransferase | CTP + 1,2-diisopentadecanoyl-sn-glycerol 3-phosphate ⇌ PPi + H+ + CDP-1,2-diisopentadecanoylglycerol | cytosol | 2.7.7.41 | 1598_._294_._peg_._1823 | -
Biuret amidohydrolase | H2O + H+ + Biuret ⇌ CO2 + NH3 + Urea | cytosol | 3.5.1.84 | 1598_._294_._peg_._1016 or 1598_._294_._peg_._872 | -
diacylglycerol kinase (n-C18:1) | ATP + 1,2-Diacyl-sn-glycerol dioctadec-11-enoyl ⇌ ADP + 1,2-dioctadec-11-enoyl-sn-glycerol 3-phosphate | cytosol | 2.7.1.107 | 1598_._294_._peg_._1052 | -
CDP-diacylglycerol synthetase (n-C18:1) | CTP + 1,2-dioctadec-11-enoyl-sn-glycerol 3-phosphate ⇌ PPi + H+ + CDP-1,2-dioctadec-11-enoylglycerol | cytosol | 2.7.7.41 | 1598_._294_._peg_._1823 | -
diacylglycerol kinase (n-C16:0) | ATP + 1,2-Diacyl-sn-glycerol dihexadecanoyl ⇌ ADP + 1,2-dihexadecanoyl-sn-glycerol 3-phosphate | cytosol | 2.7.1.107 | 1598_._294_._peg_._1052 | -
CDP-diacylglycerol synthetase (n-C16:0) | CTP + 1,2-dihexadecanoyl-sn-glycerol 3-phosphate ⇌ PPi + H+ + CDP-1,2-dihexadecanoylglycerol | cytosol | 2.7.7.41 | 1598_._294_._peg_._1823 | -
isopentadecanoyl-lipoteichoic acid synthesis (n=24), unlinked, D-alanine substituted | 24 ATP + 24 D-Alanine + Isopentadecanoyllipoteichoic acid (n=24), linked, unsubstituted → 24 PPi + 24 AMP + 48 H+ + Isopentadecanoyllipoteichoic acid (n=24), linked, D-alanine substituted | cytosol | - | 1598_._294_._peg_._1385 | -
14-methyl-trans-pentadec-2-enoyl-ACP:NAD+ oxidoreductase (A-specific) | NADH + H+ + 14-methyl-trans-pentadec-2-enoyl-ACP → NAD + 14-methyl-pentadecanoyl-ACP | cytosol | 1.3.1.0 | 1598_._294_._peg_._588 | -
Undecaprenyl-diphospho-N-acetylmuramoyl-(N-acetylglucosamine)- | ATP + NH3 + Undecaprenyl-diphospho-N-acetylmuramoyl-(N-acetylglucosamine)-L-alanyl-D-glutamyl-L-lysyl-D-alanyl-D-alanine → ADP + Phosphate + H+ + Undecaprenyl-diphospho-N-acetylmuramoyl-(N-acetylglucosamine)-L-alanyl-D-glutaminyl-L-lysyl-D-alanyl-D-alanine | cytosol | 6.3.1.2 | 1598_._294_._peg_._848 | -
10-methyl-trans-undec-2-enoyl-ACP:NAD+ oxidoreductase (A-specific) | NADH + H+ + 10-methyl-trans-undec-2-enoyl-ACP → NAD + 10-methyl-undecanoyl-ACP | cytosol | 1.3.1.0 | 1598_._294_._peg_._588 | -
10-methyl-undecanoyl-ACP:malonyl-[acyl-carrier-protein] C-acyltransferase (decarboxylating) | Malonyl-acyl-carrierprotein- + 10-methyl-undecanoyl-ACP → CO2 + ACP + 12-methyl-3-oxo-tridecanoyl-ACP | cytosol | 2.3.1.0 | 1598_._294_._peg_._64 and 1598_._294_._peg_._68 | -
6-methyl-trans-hept-2-enoyl-ACP:NAD+ oxidoreductase (A-specific) | NADH + H+ + 6-methyl-trans-hept-2-enoyl-ACP → NAD + 6-methyl-heptanoyl-ACP | cytosol | 1.3.1.0 | 1598_._294_._peg_._588 | -
6-methyl-heptanoyl-ACP:malonyl-[acyl-carrier-protein] C-acyltransferase (decarboxylating) | Malonyl-acyl-carrierprotein- + 6-methyl-heptanoyl-ACP → CO2 + ACP + 8-methyl-3-oxo-nonanoyl-ACP | cytosol | 2.3.1.0 | 1598_._294_._peg_._64 and 1598_._294_._peg_._68 | -
guanylate kinase (GMP:dATP) | H+ + dATP + GMP ⇌ GDP + dADP | cytosol | - | 1598_._294_._peg_._204 or 1598_._294_._peg_._2467 | -
rxn03282 | NAD + 5beta-Cholestane-3alpha,7alpha,26-triol ⇌ NADH + H+ + 3alpha,7alpha-Dihydroxy-5beta-cholestan-26-al | cytosol | 1.1.1.1 | 1598_._294_._peg_._1138 or 1598_._294_._peg_._1177 or 1598_._294_._peg_._1221 or 1598_._294_._peg_._785 | -
Isomaltose 6-alpha-D-glucanohydrolase | H2O + Brachiose → 2 D-Glucose | cytosol | 3.2.1.10 | 1598_._294_._peg_._1646 | -
RNA transcription | → RNA transcription | cytosol | - | 1598_._294_._peg_._1058 and 1598_._294_._peg_._106 and 1598_._294_._peg_._1172 and 1598_._294_._peg_._1173 and 1598_._294_._peg_._1580 and 1598_._294_._peg_._1581 and 1598_._294_._peg_._1818 and 1598_._294_._peg_._2450 and 1598_._294_._peg_._2750 | -
N-Methylhexanamide amidohydrolase | H2O + N-Methylhexanamide ⇌ Methanamine + Hexanoate | cytosol | 3.5.1.39 | 1598_._294_._peg_._759 | -
alpha-D-Hexose 1-phosphate 1,6-phosphomutase | alpha-D-Hexose 1-phosphate ⇌ alpha-D-Hexose 6-phosphate | cytosol | 5.4.2.2 | 1598_._294_._peg_._1546 | -
Acetyl-CoA:maltose O-acetyltransferase | Acetyl-CoA + Maltose → CoA + Acetyl-maltose | cytosol | 2.3.1.79 | 1598_._294_._peg_._2086 | -
isotetradecanoyl-lipoteichoic acid synthesis (n=24), unlinked, D-alanine substituted | 24 ATP + 24 D-Alanine + Isotetradecanoyllipoteichoic acid (n=24), linked, unsubstituted → 24 PPi + 24 AMP + 48 H+ + Isotetradecanoyllipoteichoic acid (n=24), linked, D-alanine substituted | cytosol | - | 1598_._294_._peg_._1385 | -
aminopeptidase | H2O + Ala-Leu → L-Alanine + L-Leucine | cytosol | 3.4.13.18 | 1598_._294_._peg_._296 or 1598_._294_._peg_._2000 | -
Secondary_alcohol:NAD+ oxidoreductase | NAD + Secondary alcohol ⇌ NADH + H+ + Ketone | cytosol | 1.1.1.1 | 1598_._294_._peg_._1138 or 1598_._294_._peg_._1177 or 1598_._294_._peg_._1221 or 1598_._294_._peg_._785 | -
myristoyl-lipoteichoic acid synthesis (n=24), linked, glucose substituted | 24 UDP-glucose + Myristoyllipoteichoic acid (n=24), linked, unsubstituted ⇌ 24 UDP + Myristoyllipoteichoic acid (n=24), linked, glucose substituted | cytosol | 2.4.1.52 | 1598_._294_._peg_._1643 | -
Protein biosynthesis | → Protein biosynthesis | cytosol | - | (1598_._294_._peg_._1533 or 1598_._294_._peg_._721) and (1598_._294_._peg_._1604 or 1598_._294_._peg_._1706) and (1598_._294_._peg_._1661 or 1598_._294_._peg_._1899) and (1598_._294_._peg_._2397 or 1598_._294_._peg_._857) and (1598_._294_._peg_._2534 or 1598_._294_._peg_._618) and (1598_._294_._peg_._2594 or 1598_._294_._peg_._2763) and 1598_._294_._peg_._105 and 1598_._294_._peg_._1055 and 1598_._294_._peg_._1056 and 1598_._294_._peg_._1363 and 1598_._294_._peg_._1368 and 1598_._294_._peg_._1402 and 1598_._294_._peg_._175 and 1598_._294_._peg_._1828 and 1598_._294_._peg_._1863 and 1598_._294_._peg_._2002 and 1598_._294_._peg_._2004 and 1598_._294_._peg_._2046 and 1598_._294_._peg_._225 and 1598_._294_._peg_._228 and 1598_._294_._peg_._2288 and 1598_._294_._peg_._2289 and 1598_._294_._peg_._2394 and 1598_._294_._peg_._2401 and 1598_._294_._peg_._2406 and 1598_._294_._peg_._2440 and 1598_._294_._peg_._2445 and 1598_._294_._peg_._2456 and 1598_._294_._peg_._2463 and 1598_._294_._peg_._2733 and 1598_._294_._peg_._2734 and 1598_._294_._peg_._2735 and 1598_._294_._peg_._2743 and 1598_._294_._peg_._2744 and 1598_._294_._peg_._2749 and 1598_._294_._peg_._2751 and 1598_._294_._peg_._2752 and 1598_._294_._peg_._2753 and 1598_._294_._peg_._2757 and 1598_._294_._peg_._2758 and 1598_._294_._peg_._2759 and 1598_._294_._peg_._2760 and 1598_._294_._peg_._2761 and 1598_._294_._peg_._2762 and 1598_._294_._peg_._2764 and 1598_._294_._peg_._2765 and 1598_._294_._peg_._2766 and 1598_._294_._peg_._2767 and 1598_._294_._peg_._2768 and 1598_._294_._peg_._2769 and 1598_._294_._peg_._2770 and 1598_._294_._peg_._2771 and 1598_._294_._peg_._2772 and 1598_._294_._peg_._2773 and 1598_._294_._peg_._2774 and 1598_._294_._peg_._2775 and 1598_._294_._peg_._2776 and 1598_._294_._peg_._2777 and 1598_._294_._peg_._374 and 1598_._294_._peg_._714 and 1598_._294_._peg_._777 and 1598_._294_._peg_._781 and 1598_._294_._peg_._847 and 1598_._294_._peg_._865 and 1598_._294_._peg_._866 and 1598_._294_._peg_._878 and 1598_._294_._peg_._888 and 1598_._294_._peg_._889 and 1598_._294_._peg_._92 and 1598_._294_._peg_._922 and 1598_._294_._peg_._94 and 1598_._294_._peg_._96 and 1598_._294_._peg_._961 and 1598_._294_._peg_._998 and 1598_._294_._peg_._999 | -
isohexadecanoyl-Diacylglycerol kinase | ATP + 1,2-Diisohexadecanoyl-sn-glycerol ⇌ ADP + 1,2-diisohexadecanoyl-sn-glycerol 3-phosphate | cytosol | 2.7.1.107 | 1598_._294_._peg_._1052 | -
isohexadecanoyl-phosphatidate cytidylyltransferase | CTP + 1,2-diisohexadecanoyl-sn-glycerol 3-phosphate ⇌ PPi + H+ + CDP-1,2-diisohexadecanoylglycerol | cytosol | 2.7.7.41 | 1598_._294_._peg_._1823 | -
palmitoyl-lipoteichoic acid synthesis (n=24), unlinked, D-alanine substituted | 24 ATP + 24 D-Alanine + Palmitoyllipoteichoic acid (n=24), linked, unsubstituted → 24 PPi + 24 AMP + 48 H+ + Palmitoyllipoteichoic acid (n=24), linked, D-alanine substituted | cytosol | - | 1598_._294_._peg_._1385 | -
isohexadecanoyl-lipoteichoic acid synthesis (n=24), unlinked, D-alanine substituted | 24 ATP + 24 D-Alanine + Isohexadecanoyllipoteichoic acid (n=24), linked, unsubstituted → 24 PPi + 24 AMP + 48 H+ + Isohexadecanoyllipoteichoic acid (n=24), linked, D-alanine substituted | cytosol | - | 1598_._294_._peg_._1385 | -
Maltodextrin glucosidase (dextrin) | 5 H2O + Dextrin → 6 D-Glucose | cytosol | - | 1598_._294_._peg_._1646 | -
anteisopentadecanoyl-lipoteichoic acid synthesis (n=24), linked, glucose substituted | 24 UDP-glucose + Anteisopentadecanoyllipoteichoic acid (n=24), linked, unsubstituted ⇌ 24 UDP + Anteisopentadecanoyllipoteichoic acid (n=24), linked, glucose substituted | cytosol | 2.4.1.52 | 1598_._294_._peg_._1643 | -
UDPglucosamine 4-epimerase | UDP-glucosamine ⇌ UDP-galactosamine | cytosol | 5.1.3.16 | 1598_._294_._peg_._1156 | -
ATP:erythritol 4-phosphotransferase | ATP + Phycite ⇌ ADP + D-Erythritol 4-phosphate | cytosol | 2.7.1.27 | 1598_._294_._peg_._2622 | -
3-Oxooctodecanoyl-ACP:malonyl-[acyl-carrier-protein] C-acyltransferase (decarboxylating) | hexadecanoyl-acp + Malonyl-acyl-carrierprotein- → CO2 + ACP + 3-Oxooctodecanoyl-ACP | cytosol | 2.3.1.0 | 1598_._294_._peg_._64 and 1598_._294_._peg_._68 | -
rxn04132 | H2O + 5-Hydroxyisourate → CO2 + H+ + (R)-Allantoin | cytosol | - | - | -
ATP:viomycin O-phosphotransferase | ATP + Viomycin ⇌ ADP + H+ + O-Phosphoviomycin | cytosol | 2.7.1.103 | 1598_._294_._peg_._1052 | -
anteisopentadecanoyl-Diacylglycerol kinase | ATP + 1,2-Dianteisopentadecanoyl-sn-glycerol ⇌ ADP + 1,2-dianteisopentadecanoyl-sn-glycerol 3-phosphate | cytosol | 2.7.1.107 | 1598_._294_._peg_._1052 | -
anteisopentadecanoyl-phosphatidate cytidylyltransferase | CTP + 1,2-dianteisopentadecanoyl-sn-glycerol 3-phosphate ⇌ PPi + H+ + CDP-1,2-dianteisopentadecanoylglycerol | cytosol | 2.7.7.41 | 1598_._294_._peg_._1823 | -
anteisopentadecanoyl-lipoteichoic acid synthesis (n=24), unlinked, D-alanine substituted | 24 ATP + 24 D-Alanine + Anteisopentadecanoyllipoteichoic acid (n=24), linked, unsubstituted → 24 PPi + 24 AMP + 47 H+ + Anteisopentadecanoyllipoteichoic acid (n=24), linked, D-alanine substituted | cytosol | - | 1598_._294_._peg_._1385 | -
ATP:protein-L-histidine N(pi)-phosphotransferase | ATP + Protein histidine ⇌ ADP + H+ + Protein N-pros-phosphohistidine | cytosol | 2.7.13.1 | 1598_._294_._peg_._1799 or 1598_._294_._peg_._2672 | -
L-Serine hydro-lyase (adding homocysteine) | L-Serine + Selenohomocysteine ⇌ H2O + Selenocystathionine | cytosol | 4.2.1.22 | 1598_._294_._peg_._1071 | -
isotetradecanoyl-lipoteichoic acid synthesis (n=24), linked, glucose substituted | 24 UDP-glucose + Isotetradecanoyllipoteichoic acid (n=24), linked, unsubstituted ⇌ 24 UDP + Isotetradecanoyllipoteichoic acid (n=24), linked, glucose substituted | cytosol | 2.4.1.52 | 1598_._294_._peg_._1643 | -
rxn06750 | CMP-N-acetylneuraminate + GM2 ⇌ CMP + H+ + GD2 | cytosol | 2.4.99.8 | 1598_._294_._peg_._1993 | -
4-methyl-trans-pent-2-enoyl-ACP:NAD+ oxidoreductase (A-specific) | NADH + H+ + 4-methyl-trans-pent-2-enoyl-ACP → NAD + 4-methyl-pentanoyl-ACP | cytosol | 1.3.1.0 | 1598_._294_._peg_._588 | -
4-methyl-pentanoyl-ACP:malonyl-[acyl-carrier-protein] C-acyltransferase (decarboxylating) | Malonyl-acyl-carrierprotein- + 4-methyl-pentanoyl-ACP → CO2 + ACP + 6-methyl-3-oxo-heptanoyl-ACP | cytosol | 2.3.1.0 | 1598_._294_._peg_._64 and 1598_._294_._peg_._68 | -
12-methyl-trans-tridec-2-enoyl-ACP:NAD+ oxidoreductase (A-specific) | NADH + H+ + 12-methyl-trans-tridec-2-enoyl-ACP → NAD + 12-methyl-tridecanoyl-ACP | cytosol | 1.3.1.0 | 1598_._294_._peg_._588 | -
12-methyl-tridecanoyl-ACP:malonyl-[acyl-carrier-protein] C-acyltransferase (decarboxylating) | Malonyl-acyl-carrierprotein- + 12-methyl-tridecanoyl-ACP → CO2 + ACP + 14-methyl-3-oxo-pentadecanoyl-ACP | cytosol | 2.3.1.0 | 1598_._294_._peg_._64 and 1598_._294_._peg_._68 | -
[Protein]-L-serine epimerase | Protein serine ⇌ [Protein]-D-serine | cytosol | 5.1.1.16 | 1598_._294_._peg_._953 | -
CMP-N-acetylneuraminate:alpha-N-acetylneuraminyl-2,3-beta-D-galactoside alpha-2,8-N-acetylneuraminyltransferase | CMP-N-acetylneuraminate + alpha-N-Acetylneuraminyl-2,3-beta-D-galactosyl-R ⇌ CMP + H+ + alpha-N-Acetylneuraminyl-2,8-alpha-N-acetylneuraminyl-2,3-beta-D- galactosyl-R | cytosol | 2.4.99.8 | 1598_._294_._peg_._1993 | -
isohexadecanoyl-lipoteichoic acid synthesis (n=24), linked, glucose substituted | 24 UDP-glucose + Isohexadecanoyllipoteichoic acid (n=24), linked, unsubstituted ⇌ 24 UDP + Isohexadecanoyllipoteichoic acid (n=24), linked, glucose substituted | cytosol | 2.4.1.52 | 1598_._294_._peg_._1643 | -
Lysolecithin 2,3-acylmutase | 3-Lysolecithin ⇌ 2-Lysolecithin | cytosol | 5.4.1.1 | 1598_._294_._peg_._1440 or 1598_._294_._peg_._2253 | -
3-Hydroxy-2-methylpropanoate:NAD+ oxidoreductase | NAD + 3-Hydroxyisobutyrate ⇌ NADH + H+ + 3-Oxo-2-methylpropanoate | cytosol | 1.1.1.31 | 1598_._294_._peg_._1629 | -
Dihydrolipoamide:NAD+ oxidoreductase | NAD + Dihydrolipoamide ⇌ NADH + H+ + Lipoamide | cytosol | 1.8.1.4 | 1598_._294_._peg_._1012 or (1598_._294_._peg_._1843 or 1598_._294_._peg_._973) | -
diacylglycerol kinase (n-C12:0) | ATP + 1,2-Diacyl-sn-glycerol didodecanoyl ⇌ ADP + 1,2-didodecanoyl-sn-glycerol 3-phosphate | cytosol | 2.7.1.107 | 1598_._294_._peg_._1052 | -
CDP-diacylglycerol synthetase (n-C12:0) | CTP + 1,2-didodecanoyl-sn-glycerol 3-phosphate ⇌ PPi + H+ + CDP-1,2-didodecanoylglycerol | cytosol | 2.7.7.41 | 1598_._294_._peg_._1823 | -
glucosyltransferase III (LPS core synthesis) | UDP-glucose + glucosyl-galactosyl-glucosyl-inner core oligosaccharide lipid A ⇌ UDP + glucosyl-glucosyl-galactosyl-glucosyl-inner core oligosaccharide lipid A | cytosol | - | 1598_._294_._peg_._2841 | -
8-methyl-trans-non-2-enoyl-ACP:NAD+ oxidoreductase (A-specific) | NADH + H+ + 8-methyl-trans-non-2-enoyl-ACP → NAD + 8-methyl-nonanoyl-ACP | cytosol | 1.3.1.0 | 1598_._294_._peg_._588 | -
8-methyl-nonanoyl-ACP:malonyl-[acyl-carrier-protein] C-acyltransferase (decarboxylating) | Malonyl-acyl-carrierprotein- + 8-methyl-nonanoyl-ACP → CO2 + ACP + 10-methyl-3-oxo-undecanoyl-ACP | cytosol | 2.3.1.0 | 1598_._294_._peg_._64 and 1598_._294_._peg_._68 | -
Undecaprenyl-diphospho-N-acetylmuramoyl-(N-acetylglucosamine)- | ATP + NH3 + Undecaprenyl-diphospho-N-acetylmuramoyl--N-acetylglucosamine-L-ala-D-glu-meso-2-6-diaminopimeloyl-D-ala-D-ala → ADP + Phosphate + H+ + Undecaprenyl-diphospho-N-acetylmuramoyl-(N-acetylglucosamine)-L-alanyl-D-glutaminyl-meso-2,6-diaminopimeloyl-D-alanyl-D-alanine | cytosol | 6.3.1.2 | 1598_._294_._peg_._848 | -
adenylate kinase (Inorganic triphosphate) | AMP + Triphosphate ⇌ ADP + PPi | cytosol | - | 1598_._294_._peg_._2755 | -
rxn04133 | H2O + 5-Hydroxyisourate → CO2 + H+ + Allantoin | cytosol | - | - | -
Acetamide amidohydrolase | H2O + Acetamide → NH3 + Acetate | cytosol | 3.5.1.4 | 1598_._294_._peg_._32 | -
hydrogen peroxide reductase (thioredoxin) | H2O2 + trdrd → 2 H2O + trdox | cytosol | 1.11.1.- | Thioredoxin or Thioredoxin | -
trans-Octodec-2-enoyl-ACP:NAD+ oxidoreductase (A-specific) | NADH + H+ + trans-Octodec-2-enoyl-ACP → NAD + Octodecanoyl-ACP | cytosol | 1.3.1.0 | 1598_._294_._peg_._588 | -
isotetradecanoyl-Diacylglycerol kinase | ATP + 1,2-Diisotetradecanoyl-sn-glycerol ⇌ ADP + 1,2-diisotetradecanoyl-sn-glycerol 3-phosphate | cytosol | 2.7.1.107 | 1598_._294_._peg_._1052 | -
isotetradecanoyl-phosphatidate cytidylyltransferase | CTP + 1,2-diisotetradecanoyl-sn-glycerol 3-phosphate ⇌ PPi + H+ + CDP-1,2-diisotetradecanoylglycerol | cytosol | 2.7.7.41 | 1598_._294_._peg_._1823 | -
rxn06759 | CMP-N-acetylneuraminate + GM1 ⇌ CMP + H+ + GD1b | cytosol | 2.4.99.8 | 1598_._294_._peg_._1993 | -
diacylglycerol kinase (n-C14:0) | ATP + 1,2-Diacyl-sn-glycerol ditetradecanoyl ⇌ ADP + 1,2-ditetradecanoyl-sn-glycerol 3-phosphate | cytosol | 2.7.1.107 | 1598_._294_._peg_._1052 | -
CDP-diacylglycerol synthetase (n-C14:0) | CTP + 1,2-ditetradecanoyl-sn-glycerol 3-phosphate ⇌ PPi + H+ + CDP-1,2-ditetradecanoylglycerol | cytosol | 2.7.7.41 | 1598_._294_._peg_._1823 | -
2-dehydropantoate formaldehyde-lyase (3-methyl-2-oxobutanoate-forming) | 2-Dehydropantoate ⇌ Formaldehyde + 3-Methyl-2-oxobutanoate | cytosol | 2.1.2.11, 4.1.2.12 | 1598_._294_._peg_._378 | -
formaldehyde:NAD+ oxidoreductase (mycothiol-formylating) | NAD + Formaldehyde + Mycothiol ⇌ NADH + H+ + S-Formylmycothiol | cytosol | 1.2.1.-, 1.2.1.66 | 1598_._294_._peg_._2069 | -
diacylglycerol kinase (n-C16:1) | ATP + 1,2-Diacyl-sn-glycerol dihexadec-9-enoyl ⇌ ADP + 1,2-dihexadec-9-enoyl-sn-glycerol 3-phosphate | cytosol | 2.7.1.107 | 1598_._294_._peg_._1052 | -
CDP-diacylglycerol synthetase (n-C16:1) | CTP + 1,2-dihexadec-9-enoyl-sn-glycerol 3-phosphate ⇌ PPi + H+ + CDP-1,2-dihexadec-9-enoylglycerol | cytosol | 2.7.7.41 | 1598_._294_._peg_._1823 | -
acyl-CoA dehydrogenase (isovaleryl-CoA) | NADH + H+ + Dimethylacryloyl-CoA → NAD + Isovaleryl-CoA | cytosol | 1.3.99.10 | - | -
(S)-2-methylbutanoyl-CoA:oxygen 2,3-oxidoreductase | 2 H2O + 2 Tiglyl-CoA → O2 + 2 2-Methylbutyryl-CoA | cytosol | 1.3.99.2 | - | -
trans-hexaprenyltranstransferase | Isopentenyldiphosphate + all-trans-Hexaprenyl diphosphate → PPi + H+ + all-trans-Heptaprenyl diphosphate | cytosol | 2.5.1.-, 2.5.1.30 | - | -
rxn12008 | Isopentenyldiphosphate + all-trans-Heptaprenyl diphosphate → PPi + H+ + Farnesylfarnesylgeraniol | cytosol | 2.5.1.- | - | -
anteisoheptadecanoyl-UDP-glucosyltransferase (monoglucosyl) | UDP-glucose + 1,2-Dianteisoheptadecanoyl-sn-glycerol → UDP + Monoglucosyl-1,2 dianteisoheptadecanoylglycerol | cytosol | - | - | -
anteisoheptadecanoyl-UDP-glucosyltransferase (diglucosyl) | UDP-glucose + Monoglucosyl-1,2 dianteisoheptadecanoylglycerol → UDP + Diglucosyl-1,2 dianteisoheptadecanoylglycerol | cytosol | - | - | -
anteisoheptadecanoyl-lipoteichoic acid synthesis (n=24), linked, unsubstituted | 24 CDPglycerol + Diglucosyl-1,2 dianteisoheptadecanoylglycerol → 24 CMP + 24 H+ + Anteisoheptadecanoyllipoteichoic acid (n=24), linked, unsubstituted | cytosol | 2.7.8.12 | - | -
anteisoheptadecanoyl-lipoteichoic acid synthesis (n=24), linked, glucose substituted | 24 UDP-glucose + Anteisoheptadecanoyllipoteichoic acid (n=24), linked, unsubstituted ⇌ 24 UDP + Anteisoheptadecanoyllipoteichoic acid (n=24), linked, glucose substituted | cytosol | 2.4.1.52 | 1598_._294_._peg_._1643 | -
anteisoheptadecanoyl-lipoteichoic acid synthesis (n=24), unlinked, D-alanine substituted | 24 ATP + 24 D-Alanine + Anteisoheptadecanoyllipoteichoic acid (n=24), linked, unsubstituted → 24 PPi + 24 AMP + 48 H+ + Anteisoheptadecanoyllipoteichoic acid (n=24), linked, D-alanine substituted | cytosol | - | 1598_._294_._peg_._1385 | -
anteisoheptadecanoyl-lipoteichoic acid synthesis (n=24), linked, N-acetylglucosamine substituted | 24 UDP-N-acetylglucosamine + Anteisoheptadecanoyllipoteichoic acid (n=24), linked, unsubstituted → 24 UDP + Anteisoheptadecanoyllipoteichoic acid (n=24), linked, N-acetyl-D-glucosamine | cytosol | 2.7.8.- | - | -
2-octaprenyl-6-methoxyphenol hydroxylase | O2 + 2-Octaprenyl-6-methoxyphenol → H2O + 2-Octaprenyl-6-methoxy-1,4-benzoquinone | cytosol | - | - | -
stearoyl-UDP-glucosyltransferase (monoglucosyl) | UDP-glucose + 1,2-Diacyl-sn-glycerol dioctadecanoyl → UDP + Monoglucosyl-1,2 distearoylglycerol | cytosol | - | - | -
stearoyl-UDP-glucosyltransferase (diglucosyl) | UDP-glucose + Monoglucosyl-1,2 distearoylglycerol → UDP + Diglucosyl-1,2 distearoylglycerol | cytosol | - | - | -
stearoyl-lipoteichoic acid synthesis (n=24), linked, unsubstituted | 24 CDPglycerol + Diglucosyl-1,2 distearoylglycerol → 24 CMP + 24 H+ + Stearoyllipoteichoic acid (n=24), linked, unsubstituted | cytosol | 2.7.8.12 | - | -
stearoyl-lipoteichoic acid synthesis (n=24), linked, glucose substituted | 24 UDP-glucose + Stearoyllipoteichoic acid (n=24), linked, unsubstituted ⇌ 24 UDP + Stearoyllipoteichoic acid (n=24), linked, glucose substituted | cytosol | 2.4.1.52 | 1598_._294_._peg_._1643 | -
stearoyl-lipoteichoic acid synthesis (n=24), unlinked, D-alanine substituted | 24 ATP + 24 D-Alanine + Stearoyllipoteichoic acid (n=24), linked, unsubstituted → 24 PPi + 24 AMP + 48 H+ + Stearoyllipoteichoic acid (n=24), linked, D-alanine substituted | cytosol | - | 1598_._294_._peg_._1385 | -
stearoyl-lipoteichoic acid synthesis (n=24), linked, N-acetylglucosamine substituted | 24 UDP-N-acetylglucosamine + Stearoyllipoteichoic acid (n=24), linked, unsubstituted → 24 UDP + Stearoyllipoteichoic acid (n=24), linked, N-acetyl-D-glucosamine | cytosol | 2.7.8.- | - | -
Lysophospholipase L1 (2-acylglycerophosphoglycerol, n-C18:0) (periplasm) | H+ + ocdca + Glycerophosphoglycerol → H2O + 1-Acyl-sn-glycero-3-phosphoglycerol octadecanoyl | cytosol | 3.1.1.5 | - | -
Phospholipase A2 (phosphatidylglycerol, n-C18:0) (periplasm) | H+ + ocdca + 1-Acyl-sn-glycero-3-phosphoglycerol octadecanoyl → H2O + Phosphatidylglycerol dioctadecanoyl | cytosol | 3.1.1.4 | - | -
stearoyl-cardiolipin synthase | 2 Phosphatidylglycerol dioctadecanoyl → Glycerol + Stearoylcardiolipin (B. subtilis) | cytosol | - | - | -
Lysophospholipase L2 (2-acylglycerophosphoethanolamine, n-C18:0) | H+ + Glycerophosphoethanolamine + ocdca → H2O + 2-Acyl-sn-glycero-3-phosphoethanolamine (n-C18:0) | cytosol | 3.1.1.5 | - | -
Phospholipase A1 (phosphatidylethanolamine, n-C18:0) (periplasm) | H+ + ocdca + 2-Acyl-sn-glycero-3-phosphoethanolamine (n-C18:0) → H2O + phosphatidylethanolamine dioctadecanoyl | cytosol | 3.1.1.32 | - | -
isoheptadecanoyl-UDP-glucosyltransferase (monoglucosyl) | UDP-glucose + 1,2-Diisoheptadecanoyl-sn-glycerol → UDP + Monoglucosyl-1,2 diisoheptadecanoylglycerol | cytosol | - | - | -
isoheptadecanoyl-UDP-glucosyltransferase (diglucosyl) | UDP-glucose + Monoglucosyl-1,2 diisoheptadecanoylglycerol → UDP + Diglucosyl-1,2 diisoheptadecanoylglycerol | cytosol | - | - | -
isoheptadecanoyl-lipoteichoic acid synthesis (n=24), linked, unsubstituted | 24 CDPglycerol + Diglucosyl-1,2 diisoheptadecanoylglycerol → 24 CMP + 24 H+ + Isoheptadecanoyllipoteichoic acid (n=24), linked, unsubstituted | cytosol | 2.7.8.12 | - | -
isoheptadecanoyl-lipoteichoic acid synthesis (n=24), linked, glucose substituted | 24 UDP-glucose + Isoheptadecanoyllipoteichoic acid (n=24), linked, unsubstituted ⇌ 24 UDP + Isoheptadecanoyllipoteichoic acid (n=24), linked, glucose substituted | cytosol | 2.4.1.52 | 1598_._294_._peg_._1643 | -
isoheptadecanoyl-lipoteichoic acid synthesis (n=24), unlinked, D-alanine substituted | 24 ATP + 24 D-Alanine + Isoheptadecanoyllipoteichoic acid (n=24), linked, unsubstituted → 24 PPi + 24 AMP + 48 H+ + Isoheptadecanoyllipoteichoic acid (n=24), linked, D-alanine substituted | cytosol | - | 1598_._294_._peg_._1385 | -
isoheptadecanoyl-lipoteichoic acid synthesis (n=24), linked, N-acetylglucosamine substituted | 24 UDP-N-acetylglucosamine + Isoheptadecanoyllipoteichoic acid (n=24), linked, unsubstituted → 24 UDP + Isoheptadecanoyllipoteichoic acid (n=24), linked, N-acetyl-D-glucosamine | cytosol | 2.7.8.- | - | -
TECA4S | H2O + 30 UDP-glucose + 30 UDP-N-acetyl-D-galactosamine → 30 UDP + 30 H+ + 30 UMP + tcam | cytosol | - | - | -
CDP-glycerol:poly(glycerophosphate) glycerophosphotransferase | 45 CDPglycerol + N-Acetyl-beta-D-mannosaminyl-1,4-N-acetyl-D- glucosaminyldiphosphoundecaprenol → 45 CMP + 45 H+ + Prenol-45n teichoic acid | cytosol | 2.7.8.12 | - | -
Poly(glycerol-phosphate) alpha-glucosyltransferase | 45 UDP-glucose + Prenol-45n teichoic acid ⇌ 45 UDP + Prenol-45n teichoic acid-glucose substituted | cytosol | 2.4.1.52 | 1598_._294_._peg_._1643 | -
D-alanine-poly(phosphoribitol) ligase | 45 ATP + 45 D-Alanine + Prenol-45n teichoic acid → 45 PPi + 45 AMP + 90 H+ + Prenol-45n teichoic acid-alanine substituted | cytosol | 6.1.1.13 | 1598_._294_._peg_._1382 and 1598_._294_._peg_._1383 and 1598_._294_._peg_._1385 | -
2-octaprenylphenol hydroxylase | O2 + 2 2-Octaprenylphenol → 2 2-Octaprenyl-6-hydroxyphenol | cytosol | - | - | -
biotin-carboxyl-carrier-protein:carbon-dioxide ligase (ADP-forming) | ATP + H2CO3 + Holo-[carboxylase] ⇌ ADP + Phosphate + H+ + Carboxybiotin-carboxyl-carrier protein | cytosol | 6.3.4.14 | 1598_._294_._peg_._591 and 1598_._294_._peg_._593 | -
Acetyl-CoA:carbon-dioxide ligase (ADP-forming) | Acetyl-CoA + Carboxybiotin-carboxyl-carrier protein → Malonyl-CoA + Holo-[carboxylase] | cytosol | 6.4.1.2 | 1598_._294_._peg_._589 and 1598_._294_._peg_._590 | -
NADH dehydrogenase (menaquinone-8 & 0 protons) | NADH + H+ + Menaquinone 8 → NAD + Menaquinol 8 | cytosol | 1.6.5.3 | 1598_._294_._peg_._772 | -
L-Lactate dehydrogenase (menaquinone) | L-Lactate + Menaquinone 8 → Pyruvate + Menaquinol 8 | cytosol | 1.1.2.3 | 1598_._294_._peg_._1102 or 1598_._294_._peg_._1227 or 1598_._294_._peg_._1921 or 1598_._294_._peg_._2815 or 1598_._294_._peg_._30 or 1598_._294_._peg_._704 or 1598_._294_._peg_._924 | -
S-Adenosyl-L-methionine:unsaturated-phospholipid methyltransferase (methenylating) | S-Adenosyl-L-methionine + Phospholipid olefinic fatty acid ⇌ S-Adenosyl-homocysteine + H+ + Phospholipid methylene fatty acid | cytosol | 2.1.1.16 | 1598_._294_._peg_._2591 | -
S-adenosylmethione:2-demthylmenaquinone methyltransferase (menaquinone 7) | S-Adenosyl-homocysteine + H+ + Menaquinone 7 → S-Adenosyl-L-methionine + 2dmmq7 | cytosol | - | - | -
S-adenosylmethione:2-demethylmenaquinone methyltransferase | S-Adenosyl-L-methionine + 2-Demethylmenaquinone 8 → S-Adenosyl-homocysteine + H+ + Menaquinone 8 | cytosol | - | - | -
1,4-dihydroxy-2-naphthoate octaprenyltransferase | NADH + CO2 + PPi + H+ + 2dmmq7 → NAD + 1-4-Dihydroxy-2-naphthoate + all-trans-Heptaprenyl diphosphate | cytosol | - | - | -